Pyrimidine synthesis in Enterococcus faecium UAA725
Subsystem of AGORA2 Enterococcus faecium UAA725, a genome-scale metabolic model of Enterococcus faecium UAA725, version 2.01. It holds 22 reactions and 16 genes.

1. Carbamoyl-Phosphate Synthase (Glutamine-Hydrolysing), EC 6.3.5.5
   2 ATP + L-glutamine + H2O + Bicarbonate → 2 ADP + Carbamoyl phosphate + L-glutamate + 2 H+ + phosphate  (cytosol)
   Genes: 1157463.3.2292_4.peg or 1157463.3.2293_1.peg

2. aspartate carbamoyltransferase, EC 2.1.3.2
   L-aspartate + Carbamoyl phosphate → N-Carbamoyl-L-aspartate + H+ + phosphate  (cytosol)
   Genes: 1157463.3.2290_5.peg

3. Dihydroorotase, EC 3.5.2.3
   (S)-dihydroorotate + H2O ⇌ N-Carbamoyl-L-aspartate + H+  (cytosol)
   Genes: 1157463.3.2291_6.peg

4. CTP Synthase (Glutamine), EC 6.3.4.2
   ATP + L-glutamine + H2O + UTP → ADP + CTP + L-glutamate + 2 H+ + phosphate  (cytosol)
   Genes: 1157463.3.703_19.peg

5. Fumarate dependent DHORD, EC 1.3.98.1
   (S)-dihydroorotate + Fumarate → Orotate + Succinate  (cytosol)
   Genes: 1157463.3.2368_9.peg

6. Orotidine-5-phosphate pyrophosphate phosphoribosyltransferase, EC 2.4.2.10
   Orotate + 5-Phospho-alpha-D-ribose 1-diphosphate → Orotidine 5-phosphate + Diphosphate  (cytosol)
   Genes: 1157463.3.2297_13.peg

7. Orotidine-5-Phosphate Decarboxylase, EC 4.1.1.23
   H+ + Orotidine 5-phosphate → CO2 + UMP  (cytosol)
   Genes: 1157463.3.2296_14.peg

8. Uridine Kinase (ATP:Uridine), EC 2.7.1.213, 2.7.1.48
   ATP + Uridine → ADP + H+ + UMP  (cytosol)
   Genes: SKK_RS09330

9. cytidine kinase (dCTP:Cytidine), EC 2.7.1.48
   Cytidine + dCTP → CMP + dCDP + H+  (cytosol)
   Genes: SKK_RS09330

10. cytidine kinase (dUTP:Cytidine), EC 2.7.1.48
   Cytidine + dUTP → CMP + dUDP + H+  (cytosol)
   Genes: SKK_RS09330

11. cytidine kinase (dATP:Cytidine), EC 2.7.1.48
   Cytidine + dATP → CMP + dADP + H+  (cytosol)
   Genes: SKK_RS09330

12. cytidine kinase (dGTP:Cytidine), EC 2.7.1.48
   Cytidine + dGTP → CMP + dGDP + H+  (cytosol)
   Genes: SKK_RS09330

13. cytidine kinase (dTTP:Cytidine), EC 2.7.1.48
   Cytidine + dTTP → CMP + dTDP + H+  (cytosol)
   Genes: SKK_RS09330

14. uridine kinase (GTP:Uridine), EC 2.7.1.48
   GTP + Uridine → GDP + H+ + UMP  (cytosol)
   Genes: SKK_RS09330

15. uridine kinase (ITP:Uridine), EC 2.7.1.48
   ITP(3-) + Uridine → H+ + IDP(3-) + UMP  (cytosol)
   Genes: SKK_RS09330

16. uridine kinase (UTP:Uridine), EC 2.7.1.48
   Uridine + UTP → H+ + UDP + UMP  (cytosol)
   Genes: SKK_RS09330

17. uridine kinase (dCTP:Uridine), EC 2.7.1.48
   dCTP + Uridine → dCDP + H+ + UMP  (cytosol)
   Genes: SKK_RS09330

18. uridine kinase (dUTP:Uridine), EC 2.7.1.48
   dUTP + Uridine → dUDP + H+ + UMP  (cytosol)
   Genes: SKK_RS09330

19. uridine kinase (dATP:Uridine), EC 2.7.1.48
   dATP + Uridine → dADP + H+ + UMP  (cytosol)
   Genes: SKK_RS09330

20. uridine kinase (dGTP:Uridine), EC 2.7.1.48
   dGTP + Uridine → dGDP + H+ + UMP  (cytosol)
   Genes: SKK_RS09330

21. uridine kinase (dTTP:Uridine), EC 2.7.1.48
   dTTP + Uridine → dTDP + H+ + UMP  (cytosol)
   Genes: SKK_RS09330

22. yUMP synthetase, EC 4.2.1.70
   alpha-D-Ribose 5-phosphate + uracil ⇌ H2O + Pseudouridine 5-phosphate  (cytosol)
   Genes: (SKK_RS07430 and (SKK_RS08940 or SKK_RS09815)) or unknown genes and SKK_RS05960 and SKK_RS04735 and unknown gene and (SKK_RS15610 or SKK_RS09320))